One subsystem of Lactobacillus plantarum strain CIF17AN8 (Tjmoutinho/Lactobacillus), a genome-scale metabolic model of Lactiplantibacillus plantarum: 21 reactions and 44 genes.
The model file names no subsystems; reactions are grouped by the subsystem or pathway that their identifiers have in BiGG, VMH, KEGG or MetaCyc, so a group may be only a fragment of its pathway.

1. ATP:oxaloacetate carboxy-lyase (transphosphorylating;phosphoenolpyruvate-forming), EC 4.1.1.49
   ATP + Oxaloacetate -> ADP + CO2 + Phosphoenolpyruvate  (cytosol)
   Genes: 1590_._347_._peg_._1064

2. ITP:oxaloacetate carboxy-lyase (adding ITP; phosphoenolpyruvate-forming), EC 4.1.1.32
   Oxaloacetate + ITP <-> CO2 + Phosphoenolpyruvate + IDP  (cytosol)
   Genes: 1590_._347_._peg_._69

3. ATP:pyruvate 2-O-phosphotransferase, EC 2.7.1.40
   ATP + Pyruvate <-> ADP + Phosphoenolpyruvate + H+  (cytosol)
   Genes: 1590_._347_._peg_._475

4. 2-phospho-D-glycerate hydro-lyase (phosphoenolpyruvate-forming), EC 4.2.1.11
   2-Phospho-D-glycerate <-> H2O + Phosphoenolpyruvate  (cytosol)
   Genes: 1590_._347_._peg_._1231

5. Salicin 6-phosphate glucohydrolase, EC 3.2.1.86
   H2O + Salicin-6P -> beta-D-Glucose 6-phosphate + Saligenin  (cytosol)
   Genes: (1590_._347_._peg_._1311 or 1590_._347_._peg_._1405 or 1590_._347_._peg_._1448 or 1590_._347_._peg_._1449 or 1590_._347_._peg_._1654 or 1590_._347_._peg_._2014 or 1590_._347_._peg_._240 or 1590_._347_._peg_._978 or 1590_._347_._peg_._979 or 1590_._347_._peg_._982) or (1590_._347_._peg_._1311 or 1590_._347_._peg_._1405 or 1590_._347_._peg_._1448 or 1590_._347_._peg_._1449 or 1590_._347_._peg_._1654 or 1590_._347_._peg_._2014 or 1590_._347_._peg_._240 or 1590_._347_._peg_._978 or 1590_._347_._peg_._979 or 1590_._347_._peg_._982)

6. beta-D-Glucose 6-phosphate ketol-isomerase, EC 5.3.1.9
   beta-D-Glucose 6-phosphate <-> D-fructose-6-phosphate  (cytosol)
   Genes: 1590_._347_._peg_._2119

7. ATP:beta-D-glucose 6-phosphotransferase, EC 2.7.1.1, 2.7.1.2
   ATP + beta-D-Glucose <-> ADP + H+ + beta-D-Glucose 6-phosphate  (cytosol)
   Genes: 1590_._347_._peg_._109

8. alpha-D-Glucose 6-phosphate ketol-isomerase, EC 5.1.3.15, 5.3.1.9
   D-glucose-6-phosphate <-> beta-D-Glucose 6-phosphate  (cytosol)
   Genes: 1590_._347_._peg_._2119

9. D-Glyceraldehyde-3-phosphate:NAD+ oxidoreductase(phosphorylating), EC 1.2.1.12, 1.2.1.59
   NAD + Phosphate + Glyceraldehyde3-phosphate <-> NADH + H+ + 1,3-Bisphospho-D-glycerate  (cytosol)
   Genes: 1590_._347_._peg_._1228 or 1590_._347_._peg_._3017

10. ATP:3-phospho-D-glycerate 1-phosphotransferase, EC 2.7.2.3
   ATP + 3-Phosphoglycerate <-> ADP + 1,3-Bisphospho-D-glycerate  (cytosol)
   Genes: 1590_._347_._peg_._1229

11. GTP:oxaloacetate carboxy-lyase (adding GTP;phosphoenolpyruvate-forming), EC 4.1.1.32
   Oxaloacetate + GTP -> CO2 + GDP + Phosphoenolpyruvate  (cytosol)
   Genes: 1590_._347_._peg_._69

12. (S)-Lactate:NAD+ oxidoreductase, EC 1.1.1.27
   NAD + L-Lactate <-> NADH + Pyruvate + H+  (cytosol)
   Genes: (1590_._347_._peg_._1931 or 1590_._347_._peg_._2200 or 1590_._347_._peg_._2468 or 1590_._347_._peg_._2802 or 1590_._347_._peg_._626) or (1590_._347_._peg_._1931 or 1590_._347_._peg_._2200 or 1590_._347_._peg_._2468 or 1590_._347_._peg_._2802 or 1590_._347_._peg_._626)

13. pyruvate:thiamin diphosphate acetaldehydetransferase (decarboxylating), EC 1.2.4.1, 2.2.1.6, 4.1.1.1
   Pyruvate + TPP + H+ -> CO2 + 2-Hydroxyethyl-ThPP  (cytosol)
   Genes: 1590_._347_._peg_._1733 or (1590_._347_._peg_._1804 and 1590_._347_._peg_._1805)

14. 2-(alpha-Hydroxyethyl)thiamine diphosphate:lipoamide, EC 1.2.4.1
   Lipoamide + 2-Hydroxyethyl-ThPP <-> TPP + S-Acetyldihydrolipoamide  (cytosol)
   Genes: 1590_._347_._peg_._1804 and 1590_._347_._peg_._1805

15. acetyl-CoA:enzyme N6-(dihydrolipoyl)lysine S-acetyltransferase, EC 2.3.1.12
   Acetyl-CoA + Dihydrolipoamide <-> CoA + S-Acetyldihydrolipoamide  (cytosol)
   Genes: 1590_._347_._peg_._1806

16. D-glyceraldehyde-3-phosphate aldose-ketose-isomerase, EC 5.3.1.1
   Glyceraldehyde3-phosphate <-> Glycerone-phosphate  (cytosol)
   Genes: 1590_._347_._peg_._1230

17. Arbutin 6-phosphate glucohydrolase, EC 3.2.1.86
   H2O + Arbutin-6P -> Quinol + beta-D-Glucose 6-phosphate  (cytosol)
   Genes: (1590_._347_._peg_._1311 or 1590_._347_._peg_._1405 or 1590_._347_._peg_._1448 or 1590_._347_._peg_._1449 or 1590_._347_._peg_._1654 or 1590_._347_._peg_._2014 or 1590_._347_._peg_._240 or 1590_._347_._peg_._978 or 1590_._347_._peg_._979 or 1590_._347_._peg_._982) or (1590_._347_._peg_._1311 or 1590_._347_._peg_._1405 or 1590_._347_._peg_._1448 or 1590_._347_._peg_._1449 or 1590_._347_._peg_._1654 or 1590_._347_._peg_._2014 or 1590_._347_._peg_._240 or 1590_._347_._peg_._978 or 1590_._347_._peg_._979 or 1590_._347_._peg_._982)

18. 2-Phospho-D-glycerate 2,3-phosphomutase, EC 5.4.2.1, 5.4.2.11, 5.4.2.12
   2-Phospho-D-glycerate <-> 3-Phosphoglycerate  (cytosol)
   Genes: 1590_._347_._peg_._1114 or 1590_._347_._peg_._2320

19. Ethanol:NAD+ oxidoreductase, EC 1.1.1.1, 1.1.1.71
   NAD + Ethanol <-> NADH + H+ + Acetaldehyde  (cytosol)
   Genes: (1590_._347_._peg_._1338 or 1590_._347_._peg_._25 or 1590_._347_._peg_._2611 or 1590_._347_._peg_._651 or 1590_._347_._peg_._933) or (1590_._347_._peg_._1338 or 1590_._347_._peg_._25 or 1590_._347_._peg_._2611 or 1590_._347_._peg_._651 or 1590_._347_._peg_._933)

20. alpha-D-Glucose 1-phosphate 1,6-phosphomutase, EC 5.4.2.2, 5.4.2.5
   Glucose-1-phosphate <-> D-glucose-6-phosphate  (cytosol)
   Genes: 1590_._347_._peg_._1205 or (1590_._347_._peg_._2935 or 1590_._347_._peg_._860 or 1590_._347_._peg_._887)

21. D-glucose 1-epimerase, EC 5.1.3.3
   D-Glucose <-> beta-D-Glucose  (cytosol)
   Genes: 1590_._347_._peg_._1012 or 1590_._347_._peg_._1261 or 1590_._347_._peg_._2934 or 1590_._347_._peg_._336

Genes: 1590_._347_._peg_._1064, 1590_._347_._peg_._1804, 1590_._347_._peg_._1805, 1590_._347_._peg_._69, 1590_._347_._peg_._475, 1590_._347_._peg_._1311, 1590_._347_._peg_._1405, 1590_._347_._peg_._1448, 1590_._347_._peg_._1449, 1590_._347_._peg_._1654, 1590_._347_._peg_._2014, 1590_._347_._peg_._240, 1590_._347_._peg_._978, 1590_._347_._peg_._979, 1590_._347_._peg_._982, 1590_._347_._peg_._1228, 1590_._347_._peg_._3017, 1590_._347_._peg_._2119, 1590_._347_._peg_._1931, 1590_._347_._peg_._2200, 1590_._347_._peg_._2468, 1590_._347_._peg_._2802, 1590_._347_._peg_._626, 1590_._347_._peg_._1230, 1590_._347_._peg_._1806, 1590_._347_._peg_._109, 1590_._347_._peg_._1229, 1590_._347_._peg_._1114, 1590_._347_._peg_._2320, 1590_._347_._peg_._1338, 1590_._347_._peg_._25, 1590_._347_._peg_._2611, 1590_._347_._peg_._651, 1590_._347_._peg_._933, 1590_._347_._peg_._1733, 1590_._347_._peg_._1231, 1590_._347_._peg_._1205, 1590_._347_._peg_._2935, 1590_._347_._peg_._860, 1590_._347_._peg_._887, 1590_._347_._peg_._1012, 1590_._347_._peg_._1261, 1590_._347_._peg_._2934, 1590_._347_._peg_._336

Subsystem: Glycolysis / Gluconeogenesis